Glutamate metabolism in Capnocytophaga sp oral taxon 338 str F0234
Subsystem of AGORA2 Capnocytophaga sp oral taxon 338 str F0234, a genome-scale metabolic model of Capnocytophaga sp oral taxon 338 str F0234, version 2.01. It holds 4 reactions and 4 genes.

reaction | equation | compartment | EC | gene rule | PMID
glutamate racemase | D-Glutamate <-> L-glutamate | cytosol | 5.1.1.3 | HMPREF9071_RS10660 | -
Glutamine Synthetase | ATP + L-glutamate + Ammonium -> ADP + L-glutamine + H+ + phosphate | cytosol | 6.3.1.2 | HMPREF9071_RS01665 | -
glutaminase | L-glutamine + H2O -> L-glutamate + Ammonium | cytosol | 1.4.1.13, 1.4.7.1, 3.5.1.2, 3.5.1.38, 4.3.3.6, 6.3.4.2, 6.3.5.2, 6.3.5.4, 6.3.5.5 | HMPREF9071_RS03610 | -
glutamate dehydrogenase (NADP) | L-glutamate + H2O + NADP+ <-> 2-Oxoglutarate + H+ + NADPH + Ammonium | cytosol | 1.4.1.4 | HMPREF9071_RS00555 | -

Genes: HMPREF9071_RS01665, HMPREF9071_RS00555, HMPREF9071_RS03610, HMPREF9071_RS10660